One subsystem of RBA model of The Consensus Genome-Scale Metabolic Model of Yeast (SchubertP/DeleteriousGenes), a genome-scale metabolic model of Saccharomyces cerevisiae S288C: 505 reactions and 32 genes (part 2 of 6).

- monolysocardiolipin (2-16:1, 3-16:1, 4-18:1) [mitochondrial membrane] + phosphatidylcholine (1-16:1, 2-18:1) [mitochondrial membrane] + rev efficiency r_2665_enzyme [cytoplasm] <=> cardiolipin (1-18:1, 2-16:1, 3-16:1, 4-18:1) [mitochondrial membrane] + 1-acylglycerophosphocholine (16:1) [mitochondrial membrane] + fwd efficiency r_2665_enzyme [cytoplasm]. MLCL (2-16:1, 3-16:1, 4-18:1):PC (1-16:1, 2-18:1) acyltransferase, mitochondrial membrane (EC 2.3.1.23), encoded by TAZ1 [YPR140W]. PMID 22345606.
- monolysocardiolipin (2-18:1, 3-16:0, 4-16:1) [mitochondrial membrane] + phosphatidylcholine (1-16:1, 2-16:1) [mitochondrial membrane] + rev efficiency r_2669_enzyme [cytoplasm] <=> cardiolipin (1-16:1, 2-18:1, 3-16:0, 4-16:1) [mitochondrial membrane] + 1-acylglycerophosphocholine (16:1) [mitochondrial membrane] + fwd efficiency r_2669_enzyme [cytoplasm]. MLCL (2-18:1, 3-16:0, 4-16:1):PC (1-16:1, 2-16:1) acyltransferase, mitochondrial membrane (EC 2.3.1.23), encoded by TAZ1 [YPR140W]. PMID 22345606.
- monolysocardiolipin (2-18:1, 3-16:0, 4-16:1) [mitochondrial membrane] + phosphatidylcholine (1-16:1, 2-18:1) [mitochondrial membrane] + rev efficiency r_2673_enzyme [cytoplasm] <=> 1-acylglycerophosphocholine (16:1) [mitochondrial membrane] + cardiolipin (1-18:1, 2-18:1, 3-16:0, 4-16:1) [mitochondrial membrane] + fwd efficiency r_2673_enzyme [cytoplasm]. MLCL (2-18:1, 3-16:0, 4-16:1):PC (1-16:1, 2-18:1) acyltransferase, mitochondrial membrane (EC 2.3.1.23), encoded by TAZ1 [YPR140W]. PMID 22345606.
- monolysocardiolipin (2-18:1, 3-16:1, 4-16:1) [mitochondrial membrane] + phosphatidylcholine (1-16:1, 2-16:1) [mitochondrial membrane] + rev efficiency r_2677_enzyme [cytoplasm] <=> cardiolipin (1-16:1, 2-18:1, 3-16:1, 4-16:1) [mitochondrial membrane] + 1-acylglycerophosphocholine (16:1) [mitochondrial membrane] + fwd efficiency r_2677_enzyme [cytoplasm]. MLCL (2-18:1, 3-16:1, 4-16:1):PC (1-16:1, 2-16:1) acyltransferase, mitochondrial membrane (EC 2.3.1.23), encoded by TAZ1 [YPR140W]. PMID 22345606.
- monolysocardiolipin (2-18:1, 3-16:1, 4-16:1) [mitochondrial membrane] + phosphatidylcholine (1-16:1, 2-18:1) [mitochondrial membrane] + rev efficiency r_2681_enzyme [cytoplasm] <=> 1-acylglycerophosphocholine (16:1) [mitochondrial membrane] + cardiolipin (1-18:1, 2-18:1, 3-16:1, 4-16:1) [mitochondrial membrane] + fwd efficiency r_2681_enzyme [cytoplasm]. MLCL (2-18:1, 3-16:1, 4-16:1):PC (1-16:1, 2-18:1) acyltransferase, mitochondrial membrane (EC 2.3.1.23), encoded by TAZ1 [YPR140W]. PMID 22345606.
- monolysocardiolipin (2-18:1, 3-18:0, 4-16:1) [mitochondrial membrane] + phosphatidylcholine (1-16:1, 2-16:1) [mitochondrial membrane] + rev efficiency r_2685_enzyme [cytoplasm] <=> cardiolipin (1-16:1, 2-18:1, 3-18:0, 4-16:1) [mitochondrial membrane] + 1-acylglycerophosphocholine (16:1) [mitochondrial membrane] + fwd efficiency r_2685_enzyme [cytoplasm]. MLCL (2-18:1, 3-18:0, 4-16:1):PC (1-16:1, 2-16:1) acyltransferase, mitochondrial membrane (EC 2.3.1.23), encoded by TAZ1 [YPR140W]. PMID 22345606.
- monolysocardiolipin (2-18:1, 3-18:0, 4-16:1) [mitochondrial membrane] + phosphatidylcholine (1-16:1, 2-18:1) [mitochondrial membrane] + rev efficiency r_2689_enzyme [cytoplasm] <=> 1-acylglycerophosphocholine (16:1) [mitochondrial membrane] + cardiolipin (1-18:1, 2-18:1, 3-18:0, 4-16:1) [mitochondrial membrane] + fwd efficiency r_2689_enzyme [cytoplasm]. MLCL (2-18:1, 3-18:0, 4-16:1):PC (1-16:1, 2-18:1) acyltransferase, mitochondrial membrane (EC 2.3.1.23), encoded by TAZ1 [YPR140W]. PMID 22345606.
- monolysocardiolipin (2-18:1, 3-18:1, 4-16:1) [mitochondrial membrane] + phosphatidylcholine (1-16:1, 2-16:1) [mitochondrial membrane] + rev efficiency r_2693_enzyme [cytoplasm] <=> cardiolipin (1-16:1, 2-18:1, 3-18:1, 4-16:1) [mitochondrial membrane] + 1-acylglycerophosphocholine (16:1) [mitochondrial membrane] + fwd efficiency r_2693_enzyme [cytoplasm]. MLCL (2-18:1, 3-18:1, 4-16:1):PC (1-16:1, 2-16:1) acyltransferase, mitochondrial membrane (EC 2.3.1.23), encoded by TAZ1 [YPR140W]. PMID 22345606.
- monolysocardiolipin (2-18:1, 3-18:1, 4-16:1) [mitochondrial membrane] + phosphatidylcholine (1-16:1, 2-18:1) [mitochondrial membrane] + rev efficiency r_2697_enzyme [cytoplasm] <=> 1-acylglycerophosphocholine (16:1) [mitochondrial membrane] + cardiolipin (1-18:1, 2-18:1, 3-18:1, 4-16:1) [mitochondrial membrane] + fwd efficiency r_2697_enzyme [cytoplasm]. MLCL (2-18:1, 3-18:1, 4-16:1):PC (1-16:1, 2-18:1) acyltransferase, mitochondrial membrane (EC 2.3.1.23), encoded by TAZ1 [YPR140W]. PMID 22345606.
- monolysocardiolipin (2-18:1, 3-16:0, 4-18:1) [mitochondrial membrane] + phosphatidylcholine (1-16:1, 2-16:1) [mitochondrial membrane] + rev efficiency r_2701_enzyme [cytoplasm] <=> cardiolipin (1-16:1, 2-18:1, 3-16:0, 4-18:1) [mitochondrial membrane] + 1-acylglycerophosphocholine (16:1) [mitochondrial membrane] + fwd efficiency r_2701_enzyme [cytoplasm]. MLCL (2-18:1, 3-16:0, 4-18:1):PC (1-16:1, 2-16:1) acyltransferase, mitochondrial membrane (EC 2.3.1.23), encoded by TAZ1 [YPR140W]. PMID 22345606.
- monolysocardiolipin (2-18:1, 3-16:0, 4-18:1) [mitochondrial membrane] + phosphatidylcholine (1-16:1, 2-18:1) [mitochondrial membrane] + rev efficiency r_2705_enzyme [cytoplasm] <=> 1-acylglycerophosphocholine (16:1) [mitochondrial membrane] + cardiolipin (1-18:1, 2-18:1, 3-16:0, 4-18:1) [mitochondrial membrane] + fwd efficiency r_2705_enzyme [cytoplasm]. MLCL (2-18:1, 3-16:0, 4-18:1):PC (1-16:1, 2-18:1) acyltransferase, mitochondrial membrane (EC 2.3.1.23), encoded by TAZ1 [YPR140W]. PMID 22345606.
- monolysocardiolipin (2-18:1, 3-16:1, 4-18:1) [mitochondrial membrane] + phosphatidylcholine (1-16:1, 2-16:1) [mitochondrial membrane] + rev efficiency r_2709_enzyme [cytoplasm] <=> cardiolipin (1-16:1, 2-18:1, 3-16:1, 4-18:1) [mitochondrial membrane] + 1-acylglycerophosphocholine (16:1) [mitochondrial membrane] + fwd efficiency r_2709_enzyme [cytoplasm]. MLCL (2-18:1, 3-16:1, 4-18:1):PC (1-16:1, 2-16:1) acyltransferase, mitochondrial membrane (EC 2.3.1.23), encoded by TAZ1 [YPR140W]. PMID 22345606.
- monolysocardiolipin (2-18:1, 3-16:1, 4-18:1) [mitochondrial membrane] + phosphatidylcholine (1-16:1, 2-18:1) [mitochondrial membrane] + rev efficiency r_2713_enzyme [cytoplasm] <=> 1-acylglycerophosphocholine (16:1) [mitochondrial membrane] + cardiolipin (1-18:1, 2-18:1, 3-16:1, 4-18:1) [mitochondrial membrane] + fwd efficiency r_2713_enzyme [cytoplasm]. MLCL (2-18:1, 3-16:1, 4-18:1):PC (1-16:1, 2-18:1) acyltransferase, mitochondrial membrane (EC 2.3.1.23), encoded by TAZ1 [YPR140W]. PMID 22345606.
- monolysocardiolipin (1-16:0, 2-16:1, 4-16:1) [mitochondrial membrane] + phosphatidylcholine (1-16:1, 2-16:1) [mitochondrial membrane] + rev efficiency r_2717_enzyme [cytoplasm] <=> cardiolipin (1-16:0, 2-16:1, 3-16:1, 4-16:1) [mitochondrial membrane] + 1-acylglycerophosphocholine (16:1) [mitochondrial membrane] + fwd efficiency r_2717_enzyme [cytoplasm]. MLCL (1-16:0, 2-16:1, 4-16:1):PC (1-16:1, 2-16:1) acyltransferase, mitochondrial membrane (EC 2.3.1.23), encoded by TAZ1 [YPR140W]. PMID 22345606.
- monolysocardiolipin (1-16:0, 2-16:1, 4-16:1) [mitochondrial membrane] + phosphatidylcholine (1-16:1, 2-18:1) [mitochondrial membrane] + rev efficiency r_2721_enzyme [cytoplasm] <=> cardiolipin (1-16:0, 2-16:1, 3-18:1, 4-16:1) [mitochondrial membrane] + 1-acylglycerophosphocholine (16:1) [mitochondrial membrane] + fwd efficiency r_2721_enzyme [cytoplasm]. MLCL (1-16:0, 2-16:1, 4-16:1):PC (1-16:1, 2-18:1) acyltransferase, mitochondrial membrane (EC 2.3.1.23), encoded by TAZ1 [YPR140W]. PMID 22345606.
- monolysocardiolipin (1-16:0, 2-16:1, 4-18:1) [mitochondrial membrane] + phosphatidylcholine (1-16:1, 2-16:1) [mitochondrial membrane] + rev efficiency r_2725_enzyme [cytoplasm] <=> cardiolipin (1-16:0, 2-16:1, 3-16:1, 4-18:1) [mitochondrial membrane] + 1-acylglycerophosphocholine (16:1) [mitochondrial membrane] + fwd efficiency r_2725_enzyme [cytoplasm]. MLCL (1-16:0, 2-16:1, 4-18:1):PC (1-16:1, 2-16:1) acyltransferase, mitochondrial membrane (EC 2.3.1.23), encoded by TAZ1 [YPR140W]. PMID 22345606.
- monolysocardiolipin (1-16:0, 2-16:1, 4-18:1) [mitochondrial membrane] + phosphatidylcholine (1-16:1, 2-18:1) [mitochondrial membrane] + rev efficiency r_2729_enzyme [cytoplasm] <=> 1-acylglycerophosphocholine (16:1) [mitochondrial membrane] + cardiolipin (1-16:0, 2-16:1, 3-18:1, 4-18:1) [mitochondrial membrane] + fwd efficiency r_2729_enzyme [cytoplasm]. MLCL (1-16:0, 2-16:1, 4-18:1):PC (1-16:1, 2-18:1) acyltransferase, mitochondrial membrane (EC 2.3.1.23), encoded by TAZ1 [YPR140W]. PMID 22345606.
- monolysocardiolipin (1-16:1, 2-16:1, 4-16:1) [mitochondrial membrane] + phosphatidylcholine (1-16:1, 2-16:1) [mitochondrial membrane] + rev efficiency r_2733_enzyme [cytoplasm] <=> cardiolipin (1-16:1, 2-16:1, 3-16:1, 4-16:1) [mitochondrial membrane] + 1-acylglycerophosphocholine (16:1) [mitochondrial membrane] + fwd efficiency r_2733_enzyme [cytoplasm]. MLCL (1-16:1, 2-16:1, 4-16:1):PC (1-16:1, 2-16:1) acyltransferase, mitochondrial membrane (EC 2.3.1.23), encoded by TAZ1 [YPR140W]. PMID 22345606.
- monolysocardiolipin (1-16:1, 2-16:1, 4-16:1) [mitochondrial membrane] + phosphatidylcholine (1-16:1, 2-18:1) [mitochondrial membrane] + rev efficiency r_2737_enzyme [cytoplasm] <=> cardiolipin (1-16:1, 2-16:1, 3-18:1, 4-16:1) [mitochondrial membrane] + 1-acylglycerophosphocholine (16:1) [mitochondrial membrane] + fwd efficiency r_2737_enzyme [cytoplasm]. MLCL (1-16:1, 2-16:1, 4-16:1):PC (1-16:1, 2-18:1) acyltransferase, mitochondrial membrane (EC 2.3.1.23), encoded by TAZ1 [YPR140W]. PMID 22345606.
- monolysocardiolipin (1-16:1, 2-16:1, 4-18:1) [mitochondrial membrane] + phosphatidylcholine (1-16:1, 2-16:1) [mitochondrial membrane] + rev efficiency r_2741_enzyme [cytoplasm] <=> cardiolipin (1-16:1, 2-16:1, 3-16:1, 4-18:1) [mitochondrial membrane] + 1-acylglycerophosphocholine (16:1) [mitochondrial membrane] + fwd efficiency r_2741_enzyme [cytoplasm]. MLCL (1-16:1, 2-16:1, 4-18:1):PC (1-16:1, 2-16:1) acyltransferase, mitochondrial membrane (EC 2.3.1.23), encoded by TAZ1 [YPR140W]. PMID 22345606.
- monolysocardiolipin (1-16:1, 2-16:1, 4-18:1) [mitochondrial membrane] + phosphatidylcholine (1-16:1, 2-18:1) [mitochondrial membrane] + rev efficiency r_2745_enzyme [cytoplasm] <=> 1-acylglycerophosphocholine (16:1) [mitochondrial membrane] + cardiolipin (1-16:1, 2-16:1, 3-18:1, 4-18:1) [mitochondrial membrane] + fwd efficiency r_2745_enzyme [cytoplasm]. MLCL (1-16:1, 2-16:1, 4-18:1):PC (1-16:1, 2-18:1) acyltransferase, mitochondrial membrane (EC 2.3.1.23), encoded by TAZ1 [YPR140W]. PMID 22345606.
- monolysocardiolipin (1-18:0, 2-16:1, 4-16:1) [mitochondrial membrane] + phosphatidylcholine (1-16:1, 2-16:1) [mitochondrial membrane] + rev efficiency r_2749_enzyme [cytoplasm] <=> cardiolipin (1-18:0, 2-16:1, 3-16:1, 4-16:1) [mitochondrial membrane] + 1-acylglycerophosphocholine (16:1) [mitochondrial membrane] + fwd efficiency r_2749_enzyme [cytoplasm]. MLCL (1-18:0, 2-16:1, 4-16:1):PC (1-16:1, 2-16:1) acyltransferase, mitochondrial membrane (EC 2.3.1.23), encoded by TAZ1 [YPR140W]. PMID 22345606.
- monolysocardiolipin (1-18:0, 2-16:1, 4-16:1) [mitochondrial membrane] + phosphatidylcholine (1-16:1, 2-18:1) [mitochondrial membrane] + rev efficiency r_2753_enzyme [cytoplasm] <=> cardiolipin (1-18:0, 2-16:1, 3-18:1, 4-16:1) [mitochondrial membrane] + 1-acylglycerophosphocholine (16:1) [mitochondrial membrane] + fwd efficiency r_2753_enzyme [cytoplasm]. MLCL (1-18:0, 2-16:1, 4-16:1):PC (1-16:1, 2-18:1) acyltransferase, mitochondrial membrane (EC 2.3.1.23), encoded by TAZ1 [YPR140W]. PMID 22345606.
- monolysocardiolipin (1-18:0, 2-16:1, 4-18:1) [mitochondrial membrane] + phosphatidylcholine (1-16:1, 2-16:1) [mitochondrial membrane] + rev efficiency r_2757_enzyme [cytoplasm] <=> cardiolipin (1-18:0, 2-16:1, 3-16:1, 4-18:1) [mitochondrial membrane] + 1-acylglycerophosphocholine (16:1) [mitochondrial membrane] + fwd efficiency r_2757_enzyme [cytoplasm]. MLCL (1-18:0, 2-16:1, 4-18:1):PC (1-16:1, 2-16:1) acyltransferase, mitochondrial membrane (EC 2.3.1.23), encoded by TAZ1 [YPR140W]. PMID 22345606.
- monolysocardiolipin (1-18:0, 2-16:1, 4-18:1) [mitochondrial membrane] + phosphatidylcholine (1-16:1, 2-18:1) [mitochondrial membrane] + rev efficiency r_2761_enzyme [cytoplasm] <=> 1-acylglycerophosphocholine (16:1) [mitochondrial membrane] + cardiolipin (1-18:0, 2-16:1, 3-18:1, 4-18:1) [mitochondrial membrane] + fwd efficiency r_2761_enzyme [cytoplasm]. MLCL (1-18:0, 2-16:1, 4-18:1):PC (1-16:1, 2-18:1) acyltransferase, mitochondrial membrane (EC 2.3.1.23), encoded by TAZ1 [YPR140W]. PMID 22345606.
- monolysocardiolipin (1-18:1, 2-16:1, 4-16:1) [mitochondrial membrane] + phosphatidylcholine (1-16:1, 2-16:1) [mitochondrial membrane] + rev efficiency r_2765_enzyme [cytoplasm] <=> cardiolipin (1-18:1, 2-16:1, 3-16:1, 4-16:1) [mitochondrial membrane] + 1-acylglycerophosphocholine (16:1) [mitochondrial membrane] + fwd efficiency r_2765_enzyme [cytoplasm]. MLCL (1-18:1, 2-16:1, 4-16:1):PC (1-16:1, 2-16:1) acyltransferase, mitochondrial membrane (EC 2.3.1.23), encoded by TAZ1 [YPR140W]. PMID 22345606.
- monolysocardiolipin (1-18:1, 2-16:1, 4-16:1) [mitochondrial membrane] + phosphatidylcholine (1-16:1, 2-18:1) [mitochondrial membrane] + rev efficiency r_2769_enzyme [cytoplasm] <=> cardiolipin (1-18:1, 2-16:1, 3-18:1, 4-16:1) [mitochondrial membrane] + 1-acylglycerophosphocholine (16:1) [mitochondrial membrane] + fwd efficiency r_2769_enzyme [cytoplasm]. MLCL (1-18:1, 2-16:1, 4-16:1):PC (1-16:1, 2-18:1) acyltransferase, mitochondrial membrane (EC 2.3.1.23), encoded by TAZ1 [YPR140W]. PMID 22345606.
- monolysocardiolipin (1-18:1, 2-16:1, 4-18:1) [mitochondrial membrane] + phosphatidylcholine (1-16:1, 2-16:1) [mitochondrial membrane] + rev efficiency r_2773_enzyme [cytoplasm] <=> cardiolipin (1-18:1, 2-16:1, 3-16:1, 4-18:1) [mitochondrial membrane] + 1-acylglycerophosphocholine (16:1) [mitochondrial membrane] + fwd efficiency r_2773_enzyme [cytoplasm]. MLCL (1-18:1, 2-16:1, 4-18:1):PC (1-16:1, 2-16:1) acyltransferase, mitochondrial membrane (EC 2.3.1.23), encoded by TAZ1 [YPR140W]. PMID 22345606.
- monolysocardiolipin (1-18:1, 2-16:1, 4-18:1) [mitochondrial membrane] + phosphatidylcholine (1-16:1, 2-18:1) [mitochondrial membrane] + rev efficiency r_2777_enzyme [cytoplasm] <=> 1-acylglycerophosphocholine (16:1) [mitochondrial membrane] + cardiolipin (1-18:1, 2-16:1, 3-18:1, 4-18:1) [mitochondrial membrane] + fwd efficiency r_2777_enzyme [cytoplasm]. MLCL (1-18:1, 2-16:1, 4-18:1):PC (1-16:1, 2-18:1) acyltransferase, mitochondrial membrane (EC 2.3.1.23), encoded by TAZ1 [YPR140W]. PMID 22345606.
- monolysocardiolipin (1-16:0, 2-18:1, 4-16:1) [mitochondrial membrane] + phosphatidylcholine (1-16:1, 2-16:1) [mitochondrial membrane] + rev efficiency r_2781_enzyme [cytoplasm] <=> cardiolipin (1-16:0, 2-18:1, 3-16:1, 4-16:1) [mitochondrial membrane] + 1-acylglycerophosphocholine (16:1) [mitochondrial membrane] + fwd efficiency r_2781_enzyme [cytoplasm]. MLCL (1-16:0, 2-18:1, 4-16:1):PC (1-16:1, 2-16:1) acyltransferase, mitochondrial membrane (EC 2.3.1.23), encoded by TAZ1 [YPR140W]. PMID 22345606.
- monolysocardiolipin (1-16:0, 2-18:1, 4-16:1) [mitochondrial membrane] + phosphatidylcholine (1-16:1, 2-18:1) [mitochondrial membrane] + rev efficiency r_2785_enzyme [cytoplasm] <=> cardiolipin (1-16:0, 2-18:1, 3-18:1, 4-16:1) [mitochondrial membrane] + 1-acylglycerophosphocholine (16:1) [mitochondrial membrane] + fwd efficiency r_2785_enzyme [cytoplasm]. MLCL (1-16:0, 2-18:1, 4-16:1):PC (1-16:1, 2-18:1) acyltransferase, mitochondrial membrane (EC 2.3.1.23), encoded by TAZ1 [YPR140W]. PMID 22345606.
- monolysocardiolipin (1-16:0, 2-18:1, 4-18:1) [mitochondrial membrane] + phosphatidylcholine (1-16:1, 2-16:1) [mitochondrial membrane] + rev efficiency r_2789_enzyme [cytoplasm] <=> cardiolipin (1-16:0, 2-18:1, 3-16:1, 4-18:1) [mitochondrial membrane] + 1-acylglycerophosphocholine (16:1) [mitochondrial membrane] + fwd efficiency r_2789_enzyme [cytoplasm]. MLCL (1-16:0, 2-18:1, 4-18:1):PC (1-16:1, 2-16:1) acyltransferase, mitochondrial membrane (EC 2.3.1.23), encoded by TAZ1 [YPR140W]. PMID 22345606.
- monolysocardiolipin (1-16:0, 2-18:1, 4-18:1) [mitochondrial membrane] + phosphatidylcholine (1-16:1, 2-18:1) [mitochondrial membrane] + rev efficiency r_2793_enzyme [cytoplasm] <=> 1-acylglycerophosphocholine (16:1) [mitochondrial membrane] + cardiolipin (1-16:0, 2-18:1, 3-18:1, 4-18:1) [mitochondrial membrane] + fwd efficiency r_2793_enzyme [cytoplasm]. MLCL (1-16:0, 2-18:1, 4-18:1):PC (1-16:1, 2-18:1) acyltransferase, mitochondrial membrane (EC 2.3.1.23), encoded by TAZ1 [YPR140W]. PMID 22345606.
- monolysocardiolipin (1-16:1, 2-18:1, 4-16:1) [mitochondrial membrane] + phosphatidylcholine (1-16:1, 2-16:1) [mitochondrial membrane] + rev efficiency r_2797_enzyme [cytoplasm] <=> cardiolipin (1-16:1, 2-18:1, 3-16:1, 4-16:1) [mitochondrial membrane] + 1-acylglycerophosphocholine (16:1) [mitochondrial membrane] + fwd efficiency r_2797_enzyme [cytoplasm]. MLCL (1-16:1, 2-18:1, 4-16:1):PC (1-16:1, 2-16:1) acyltransferase, mitochondrial membrane (EC 2.3.1.23), encoded by TAZ1 [YPR140W]. PMID 22345606.
- monolysocardiolipin (1-16:1, 2-18:1, 4-16:1) [mitochondrial membrane] + phosphatidylcholine (1-16:1, 2-18:1) [mitochondrial membrane] + rev efficiency r_2801_enzyme [cytoplasm] <=> cardiolipin (1-16:1, 2-18:1, 3-18:1, 4-16:1) [mitochondrial membrane] + 1-acylglycerophosphocholine (16:1) [mitochondrial membrane] + fwd efficiency r_2801_enzyme [cytoplasm]. MLCL (1-16:1, 2-18:1, 4-16:1):PC (1-16:1, 2-18:1) acyltransferase, mitochondrial membrane (EC 2.3.1.23), encoded by TAZ1 [YPR140W]. PMID 22345606.
- monolysocardiolipin (1-16:1, 2-18:1, 4-18:1) [mitochondrial membrane] + phosphatidylcholine (1-16:1, 2-16:1) [mitochondrial membrane] + rev efficiency r_2805_enzyme [cytoplasm] <=> cardiolipin (1-16:1, 2-18:1, 3-16:1, 4-18:1) [mitochondrial membrane] + 1-acylglycerophosphocholine (16:1) [mitochondrial membrane] + fwd efficiency r_2805_enzyme [cytoplasm]. MLCL (1-16:1, 2-18:1, 4-18:1):PC (1-16:1, 2-16:1) acyltransferase, mitochondrial membrane (EC 2.3.1.23), encoded by TAZ1 [YPR140W]. PMID 22345606.
- 1-acylglycerophosphocholine (16:1) + palmitoleoyl-CoA(4-) => phosphatidylcholine (1-16:1, 2-16:1) + CoA in the mitochondrial membrane. lysoPC acyltransferase (1-16:1, 2-16:1), mitochondrial membrane, no gene assigned.
- 1-acylglycerophosphocholine (16:1) + oleoyl-CoA => phosphatidylcholine (1-16:1, 2-18:1) + CoA in the mitochondrial membrane. lysoPC acyltransferase (1-16:1, 2-18:1), mitochondrial membrane, no gene assigned.
- monolysocardiolipin (2-18:1, 3-16:1, 4-18:1) [mitochondrial membrane] + phosphatidylcholine (1-18:0, 2-16:1) [mitochondrial membrane] + rev efficiency r_2710_enzyme [cytoplasm] <=> cardiolipin (1-16:1, 2-18:1, 3-16:1, 4-18:1) [mitochondrial membrane] + 1-acylglycerophosphocholine (18:0) [mitochondrial membrane] + fwd efficiency r_2710_enzyme [cytoplasm]. MLCL (2-18:1, 3-16:1, 4-18:1):PC (1-18:0, 2-16:1) acyltransferase, mitochondrial membrane (EC 2.3.1.23), encoded by TAZ1 [YPR140W]. PMID 22345606.
- monolysocardiolipin (2-16:1, 3-16:0, 4-16:1) [mitochondrial membrane] + phosphatidylcholine (1-18:0, 2-16:1) [mitochondrial membrane] + rev efficiency r_2622_enzyme [cytoplasm] <=> cardiolipin (1-16:1, 2-16:1, 3-16:0, 4-16:1) [mitochondrial membrane] + 1-acylglycerophosphocholine (18:0) [mitochondrial membrane] + fwd efficiency r_2622_enzyme [cytoplasm]. MLCL (2-16:1, 3-16:0, 4-16:1):PC (1-18:0, 2-16:1) acyltransferase, mitochondrial membrane (EC 2.3.1.23), encoded by TAZ1 [YPR140W]. PMID 22345606.
- monolysocardiolipin (2-16:1, 3-16:0, 4-16:1) [mitochondrial membrane] + phosphatidylcholine (1-18:0, 2-18:1) [mitochondrial membrane] + rev efficiency r_2626_enzyme [cytoplasm] <=> cardiolipin (1-18:1, 2-16:1, 3-16:0, 4-16:1) [mitochondrial membrane] + 1-acylglycerophosphocholine (18:0) [mitochondrial membrane] + fwd efficiency r_2626_enzyme [cytoplasm]. MLCL (2-16:1, 3-16:0, 4-16:1):PC (1-18:0, 2-18:1) acyltransferase, mitochondrial membrane (EC 2.3.1.23), encoded by TAZ1 [YPR140W]. PMID 22345606.
- monolysocardiolipin (2-16:1, 3-16:1, 4-16:1) [mitochondrial membrane] + phosphatidylcholine (1-18:0, 2-16:1) [mitochondrial membrane] + rev efficiency r_2630_enzyme [cytoplasm] <=> cardiolipin (1-16:1, 2-16:1, 3-16:1, 4-16:1) [mitochondrial membrane] + 1-acylglycerophosphocholine (18:0) [mitochondrial membrane] + fwd efficiency r_2630_enzyme [cytoplasm]. MLCL (2-16:1, 3-16:1, 4-16:1):PC (1-18:0, 2-16:1) acyltransferase, mitochondrial membrane (EC 2.3.1.23), encoded by TAZ1 [YPR140W]. PMID 22345606.
- monolysocardiolipin (2-16:1, 3-16:1, 4-16:1) [mitochondrial membrane] + phosphatidylcholine (1-18:0, 2-18:1) [mitochondrial membrane] + rev efficiency r_2634_enzyme [cytoplasm] <=> cardiolipin (1-18:1, 2-16:1, 3-16:1, 4-16:1) [mitochondrial membrane] + 1-acylglycerophosphocholine (18:0) [mitochondrial membrane] + fwd efficiency r_2634_enzyme [cytoplasm]. MLCL (2-16:1, 3-16:1, 4-16:1):PC (1-18:0, 2-18:1) acyltransferase, mitochondrial membrane (EC 2.3.1.23), encoded by TAZ1 [YPR140W]. PMID 22345606.
- monolysocardiolipin (2-16:1, 3-18:0, 4-16:1) [mitochondrial membrane] + phosphatidylcholine (1-18:0, 2-16:1) [mitochondrial membrane] + rev efficiency r_2638_enzyme [cytoplasm] <=> cardiolipin (1-16:1, 2-16:1, 3-18:0, 4-16:1) [mitochondrial membrane] + 1-acylglycerophosphocholine (18:0) [mitochondrial membrane] + fwd efficiency r_2638_enzyme [cytoplasm]. MLCL (2-16:1, 3-18:0, 4-16:1):PC (1-18:0, 2-16:1) acyltransferase, mitochondrial membrane (EC 2.3.1.23), encoded by TAZ1 [YPR140W]. PMID 22345606.
- monolysocardiolipin (2-16:1, 3-18:0, 4-16:1) [mitochondrial membrane] + phosphatidylcholine (1-18:0, 2-18:1) [mitochondrial membrane] + rev efficiency r_2642_enzyme [cytoplasm] <=> cardiolipin (1-18:1, 2-16:1, 3-18:0, 4-16:1) [mitochondrial membrane] + 1-acylglycerophosphocholine (18:0) [mitochondrial membrane] + fwd efficiency r_2642_enzyme [cytoplasm]. MLCL (2-16:1, 3-18:0, 4-16:1):PC (1-18:0, 2-18:1) acyltransferase, mitochondrial membrane (EC 2.3.1.23), encoded by TAZ1 [YPR140W]. PMID 22345606.
- monolysocardiolipin (2-16:1, 3-18:1, 4-16:1) [mitochondrial membrane] + phosphatidylcholine (1-18:0, 2-16:1) [mitochondrial membrane] + rev efficiency r_2646_enzyme [cytoplasm] <=> cardiolipin (1-16:1, 2-16:1, 3-18:1, 4-16:1) [mitochondrial membrane] + 1-acylglycerophosphocholine (18:0) [mitochondrial membrane] + fwd efficiency r_2646_enzyme [cytoplasm]. MLCL (2-16:1, 3-18:1, 4-16:1):PC (1-18:0, 2-16:1) acyltransferase, mitochondrial membrane (EC 2.3.1.23), encoded by TAZ1 [YPR140W]. PMID 22345606.
- monolysocardiolipin (2-16:1, 3-18:1, 4-16:1) [mitochondrial membrane] + phosphatidylcholine (1-18:0, 2-18:1) [mitochondrial membrane] + rev efficiency r_2650_enzyme [cytoplasm] <=> cardiolipin (1-18:1, 2-16:1, 3-18:1, 4-16:1) [mitochondrial membrane] + 1-acylglycerophosphocholine (18:0) [mitochondrial membrane] + fwd efficiency r_2650_enzyme [cytoplasm]. MLCL (2-16:1, 3-18:1, 4-16:1):PC (1-18:0, 2-18:1) acyltransferase, mitochondrial membrane (EC 2.3.1.23), encoded by TAZ1 [YPR140W]. PMID 22345606.
- monolysocardiolipin (2-16:1, 3-16:0, 4-18:1) [mitochondrial membrane] + phosphatidylcholine (1-18:0, 2-16:1) [mitochondrial membrane] + rev efficiency r_2654_enzyme [cytoplasm] <=> cardiolipin (1-16:1, 2-16:1, 3-16:0, 4-18:1) [mitochondrial membrane] + 1-acylglycerophosphocholine (18:0) [mitochondrial membrane] + fwd efficiency r_2654_enzyme [cytoplasm]. MLCL (2-16:1, 3-16:0, 4-18:1):PC (1-18:0, 2-16:1) acyltransferase, mitochondrial membrane (EC 2.3.1.23), encoded by TAZ1 [YPR140W]. PMID 22345606.
- monolysocardiolipin (2-16:1, 3-16:0, 4-18:1) [mitochondrial membrane] + phosphatidylcholine (1-18:0, 2-18:1) [mitochondrial membrane] + rev efficiency r_2658_enzyme [cytoplasm] <=> cardiolipin (1-18:1, 2-16:1, 3-16:0, 4-18:1) [mitochondrial membrane] + 1-acylglycerophosphocholine (18:0) [mitochondrial membrane] + fwd efficiency r_2658_enzyme [cytoplasm]. MLCL (2-16:1, 3-16:0, 4-18:1):PC (1-18:0, 2-18:1) acyltransferase, mitochondrial membrane (EC 2.3.1.23), encoded by TAZ1 [YPR140W]. PMID 22345606.
- monolysocardiolipin (2-16:1, 3-16:1, 4-18:1) [mitochondrial membrane] + phosphatidylcholine (1-18:0, 2-16:1) [mitochondrial membrane] + rev efficiency r_2662_enzyme [cytoplasm] <=> cardiolipin (1-16:1, 2-16:1, 3-16:1, 4-18:1) [mitochondrial membrane] + 1-acylglycerophosphocholine (18:0) [mitochondrial membrane] + fwd efficiency r_2662_enzyme [cytoplasm]. MLCL (2-16:1, 3-16:1, 4-18:1):PC (1-18:0, 2-16:1) acyltransferase, mitochondrial membrane (EC 2.3.1.23), encoded by TAZ1 [YPR140W]. PMID 22345606.
- monolysocardiolipin (2-16:1, 3-16:1, 4-18:1) [mitochondrial membrane] + phosphatidylcholine (1-18:0, 2-18:1) [mitochondrial membrane] + rev efficiency r_2666_enzyme [cytoplasm] <=> cardiolipin (1-18:1, 2-16:1, 3-16:1, 4-18:1) [mitochondrial membrane] + 1-acylglycerophosphocholine (18:0) [mitochondrial membrane] + fwd efficiency r_2666_enzyme [cytoplasm]. MLCL (2-16:1, 3-16:1, 4-18:1):PC (1-18:0, 2-18:1) acyltransferase, mitochondrial membrane (EC 2.3.1.23), encoded by TAZ1 [YPR140W]. PMID 22345606.
- monolysocardiolipin (2-18:1, 3-16:0, 4-16:1) [mitochondrial membrane] + phosphatidylcholine (1-18:0, 2-16:1) [mitochondrial membrane] + rev efficiency r_2670_enzyme [cytoplasm] <=> cardiolipin (1-16:1, 2-18:1, 3-16:0, 4-16:1) [mitochondrial membrane] + 1-acylglycerophosphocholine (18:0) [mitochondrial membrane] + fwd efficiency r_2670_enzyme [cytoplasm]. MLCL (2-18:1, 3-16:0, 4-16:1):PC (1-18:0, 2-16:1) acyltransferase, mitochondrial membrane (EC 2.3.1.23), encoded by TAZ1 [YPR140W]. PMID 22345606.
- monolysocardiolipin (2-18:1, 3-16:0, 4-16:1) [mitochondrial membrane] + phosphatidylcholine (1-18:0, 2-18:1) [mitochondrial membrane] + rev efficiency r_2674_enzyme [cytoplasm] <=> 1-acylglycerophosphocholine (18:0) [mitochondrial membrane] + cardiolipin (1-18:1, 2-18:1, 3-16:0, 4-16:1) [mitochondrial membrane] + fwd efficiency r_2674_enzyme [cytoplasm]. MLCL (2-18:1, 3-16:0, 4-16:1):PC (1-18:0, 2-18:1) acyltransferase, mitochondrial membrane (EC 2.3.1.23), encoded by TAZ1 [YPR140W]. PMID 22345606.
- monolysocardiolipin (2-18:1, 3-16:1, 4-16:1) [mitochondrial membrane] + phosphatidylcholine (1-18:0, 2-16:1) [mitochondrial membrane] + rev efficiency r_2678_enzyme [cytoplasm] <=> cardiolipin (1-16:1, 2-18:1, 3-16:1, 4-16:1) [mitochondrial membrane] + 1-acylglycerophosphocholine (18:0) [mitochondrial membrane] + fwd efficiency r_2678_enzyme [cytoplasm]. MLCL (2-18:1, 3-16:1, 4-16:1):PC (1-18:0, 2-16:1) acyltransferase, mitochondrial membrane (EC 2.3.1.23), encoded by TAZ1 [YPR140W]. PMID 22345606.
- monolysocardiolipin (2-18:1, 3-16:1, 4-16:1) [mitochondrial membrane] + phosphatidylcholine (1-18:0, 2-18:1) [mitochondrial membrane] + rev efficiency r_2682_enzyme [cytoplasm] <=> 1-acylglycerophosphocholine (18:0) [mitochondrial membrane] + cardiolipin (1-18:1, 2-18:1, 3-16:1, 4-16:1) [mitochondrial membrane] + fwd efficiency r_2682_enzyme [cytoplasm]. MLCL (2-18:1, 3-16:1, 4-16:1):PC (1-18:0, 2-18:1) acyltransferase, mitochondrial membrane (EC 2.3.1.23), encoded by TAZ1 [YPR140W]. PMID 22345606.
- monolysocardiolipin (2-18:1, 3-18:0, 4-16:1) [mitochondrial membrane] + phosphatidylcholine (1-18:0, 2-16:1) [mitochondrial membrane] + rev efficiency r_2686_enzyme [cytoplasm] <=> cardiolipin (1-16:1, 2-18:1, 3-18:0, 4-16:1) [mitochondrial membrane] + 1-acylglycerophosphocholine (18:0) [mitochondrial membrane] + fwd efficiency r_2686_enzyme [cytoplasm]. MLCL (2-18:1, 3-18:0, 4-16:1):PC (1-18:0, 2-16:1) acyltransferase, mitochondrial membrane (EC 2.3.1.23), encoded by TAZ1 [YPR140W]. PMID 22345606.
- monolysocardiolipin (2-18:1, 3-18:0, 4-16:1) [mitochondrial membrane] + phosphatidylcholine (1-18:0, 2-18:1) [mitochondrial membrane] + rev efficiency r_2690_enzyme [cytoplasm] <=> 1-acylglycerophosphocholine (18:0) [mitochondrial membrane] + cardiolipin (1-18:1, 2-18:1, 3-18:0, 4-16:1) [mitochondrial membrane] + fwd efficiency r_2690_enzyme [cytoplasm]. MLCL (2-18:1, 3-18:0, 4-16:1):PC (1-18:0, 2-18:1) acyltransferase, mitochondrial membrane (EC 2.3.1.23), encoded by TAZ1 [YPR140W]. PMID 22345606.
- monolysocardiolipin (2-18:1, 3-18:1, 4-16:1) [mitochondrial membrane] + phosphatidylcholine (1-18:0, 2-16:1) [mitochondrial membrane] + rev efficiency r_2694_enzyme [cytoplasm] <=> cardiolipin (1-16:1, 2-18:1, 3-18:1, 4-16:1) [mitochondrial membrane] + 1-acylglycerophosphocholine (18:0) [mitochondrial membrane] + fwd efficiency r_2694_enzyme [cytoplasm]. MLCL (2-18:1, 3-18:1, 4-16:1):PC (1-18:0, 2-16:1) acyltransferase, mitochondrial membrane (EC 2.3.1.23), encoded by TAZ1 [YPR140W]. PMID 22345606.
- monolysocardiolipin (2-18:1, 3-18:1, 4-16:1) [mitochondrial membrane] + phosphatidylcholine (1-18:0, 2-18:1) [mitochondrial membrane] + rev efficiency r_2698_enzyme [cytoplasm] <=> 1-acylglycerophosphocholine (18:0) [mitochondrial membrane] + cardiolipin (1-18:1, 2-18:1, 3-18:1, 4-16:1) [mitochondrial membrane] + fwd efficiency r_2698_enzyme [cytoplasm]. MLCL (2-18:1, 3-18:1, 4-16:1):PC (1-18:0, 2-18:1) acyltransferase, mitochondrial membrane (EC 2.3.1.23), encoded by TAZ1 [YPR140W]. PMID 22345606.
- monolysocardiolipin (2-18:1, 3-16:0, 4-18:1) [mitochondrial membrane] + phosphatidylcholine (1-18:0, 2-16:1) [mitochondrial membrane] + rev efficiency r_2702_enzyme [cytoplasm] <=> cardiolipin (1-16:1, 2-18:1, 3-16:0, 4-18:1) [mitochondrial membrane] + 1-acylglycerophosphocholine (18:0) [mitochondrial membrane] + fwd efficiency r_2702_enzyme [cytoplasm]. MLCL (2-18:1, 3-16:0, 4-18:1):PC (1-18:0, 2-16:1) acyltransferase, mitochondrial membrane (EC 2.3.1.23), encoded by TAZ1 [YPR140W]. PMID 22345606.
- monolysocardiolipin (2-18:1, 3-16:0, 4-18:1) [mitochondrial membrane] + phosphatidylcholine (1-18:0, 2-18:1) [mitochondrial membrane] + rev efficiency r_2706_enzyme [cytoplasm] <=> 1-acylglycerophosphocholine (18:0) [mitochondrial membrane] + cardiolipin (1-18:1, 2-18:1, 3-16:0, 4-18:1) [mitochondrial membrane] + fwd efficiency r_2706_enzyme [cytoplasm]. MLCL (2-18:1, 3-16:0, 4-18:1):PC (1-18:0, 2-18:1) acyltransferase, mitochondrial membrane (EC 2.3.1.23), encoded by TAZ1 [YPR140W]. PMID 22345606.
- monolysocardiolipin (2-18:1, 3-16:1, 4-18:1) [mitochondrial membrane] + phosphatidylcholine (1-18:0, 2-18:1) [mitochondrial membrane] + rev efficiency r_2714_enzyme [cytoplasm] <=> 1-acylglycerophosphocholine (18:0) [mitochondrial membrane] + cardiolipin (1-18:1, 2-18:1, 3-16:1, 4-18:1) [mitochondrial membrane] + fwd efficiency r_2714_enzyme [cytoplasm]. MLCL (2-18:1, 3-16:1, 4-18:1):PC (1-18:0, 2-18:1) acyltransferase, mitochondrial membrane (EC 2.3.1.23), encoded by TAZ1 [YPR140W]. PMID 22345606.
- monolysocardiolipin (1-16:0, 2-16:1, 4-16:1) [mitochondrial membrane] + phosphatidylcholine (1-18:0, 2-16:1) [mitochondrial membrane] + rev efficiency r_2718_enzyme [cytoplasm] <=> cardiolipin (1-16:0, 2-16:1, 3-16:1, 4-16:1) [mitochondrial membrane] + 1-acylglycerophosphocholine (18:0) [mitochondrial membrane] + fwd efficiency r_2718_enzyme [cytoplasm]. MLCL (1-16:0, 2-16:1, 4-16:1):PC (1-18:0, 2-16:1) acyltransferase, mitochondrial membrane (EC 2.3.1.23), encoded by TAZ1 [YPR140W]. PMID 22345606.
- monolysocardiolipin (1-16:0, 2-16:1, 4-16:1) [mitochondrial membrane] + phosphatidylcholine (1-18:0, 2-18:1) [mitochondrial membrane] + rev efficiency r_2722_enzyme [cytoplasm] <=> cardiolipin (1-16:0, 2-16:1, 3-18:1, 4-16:1) [mitochondrial membrane] + 1-acylglycerophosphocholine (18:0) [mitochondrial membrane] + fwd efficiency r_2722_enzyme [cytoplasm]. MLCL (1-16:0, 2-16:1, 4-16:1):PC (1-18:0, 2-18:1) acyltransferase, mitochondrial membrane (EC 2.3.1.23), encoded by TAZ1 [YPR140W]. PMID 22345606.
- monolysocardiolipin (1-16:0, 2-16:1, 4-18:1) [mitochondrial membrane] + phosphatidylcholine (1-18:0, 2-16:1) [mitochondrial membrane] + rev efficiency r_2726_enzyme [cytoplasm] <=> cardiolipin (1-16:0, 2-16:1, 3-16:1, 4-18:1) [mitochondrial membrane] + 1-acylglycerophosphocholine (18:0) [mitochondrial membrane] + fwd efficiency r_2726_enzyme [cytoplasm]. MLCL (1-16:0, 2-16:1, 4-18:1):PC (1-18:0, 2-16:1) acyltransferase, mitochondrial membrane (EC 2.3.1.23), encoded by TAZ1 [YPR140W]. PMID 22345606.
- monolysocardiolipin (1-16:0, 2-16:1, 4-18:1) [mitochondrial membrane] + phosphatidylcholine (1-18:0, 2-18:1) [mitochondrial membrane] + rev efficiency r_2730_enzyme [cytoplasm] <=> 1-acylglycerophosphocholine (18:0) [mitochondrial membrane] + cardiolipin (1-16:0, 2-16:1, 3-18:1, 4-18:1) [mitochondrial membrane] + fwd efficiency r_2730_enzyme [cytoplasm]. MLCL (1-16:0, 2-16:1, 4-18:1):PC (1-18:0, 2-18:1) acyltransferase, mitochondrial membrane (EC 2.3.1.23), encoded by TAZ1 [YPR140W]. PMID 22345606.
- monolysocardiolipin (1-16:1, 2-16:1, 4-16:1) [mitochondrial membrane] + phosphatidylcholine (1-18:0, 2-16:1) [mitochondrial membrane] + rev efficiency r_2734_enzyme [cytoplasm] <=> cardiolipin (1-16:1, 2-16:1, 3-16:1, 4-16:1) [mitochondrial membrane] + 1-acylglycerophosphocholine (18:0) [mitochondrial membrane] + fwd efficiency r_2734_enzyme [cytoplasm]. MLCL (1-16:1, 2-16:1, 4-16:1):PC (1-18:0, 2-16:1) acyltransferase, mitochondrial membrane (EC 2.3.1.23), encoded by TAZ1 [YPR140W]. PMID 22345606.
- monolysocardiolipin (1-16:1, 2-16:1, 4-16:1) [mitochondrial membrane] + phosphatidylcholine (1-18:0, 2-18:1) [mitochondrial membrane] + rev efficiency r_2738_enzyme [cytoplasm] <=> cardiolipin (1-16:1, 2-16:1, 3-18:1, 4-16:1) [mitochondrial membrane] + 1-acylglycerophosphocholine (18:0) [mitochondrial membrane] + fwd efficiency r_2738_enzyme [cytoplasm]. MLCL (1-16:1, 2-16:1, 4-16:1):PC (1-18:0, 2-18:1) acyltransferase, mitochondrial membrane (EC 2.3.1.23), encoded by TAZ1 [YPR140W]. PMID 22345606.
- monolysocardiolipin (1-16:1, 2-16:1, 4-18:1) [mitochondrial membrane] + phosphatidylcholine (1-18:0, 2-16:1) [mitochondrial membrane] + rev efficiency r_2742_enzyme [cytoplasm] <=> cardiolipin (1-16:1, 2-16:1, 3-16:1, 4-18:1) [mitochondrial membrane] + 1-acylglycerophosphocholine (18:0) [mitochondrial membrane] + fwd efficiency r_2742_enzyme [cytoplasm]. MLCL (1-16:1, 2-16:1, 4-18:1):PC (1-18:0, 2-16:1) acyltransferase, mitochondrial membrane (EC 2.3.1.23), encoded by TAZ1 [YPR140W]. PMID 22345606.
- monolysocardiolipin (1-16:1, 2-16:1, 4-18:1) [mitochondrial membrane] + phosphatidylcholine (1-18:0, 2-18:1) [mitochondrial membrane] + rev efficiency r_2746_enzyme [cytoplasm] <=> 1-acylglycerophosphocholine (18:0) [mitochondrial membrane] + cardiolipin (1-16:1, 2-16:1, 3-18:1, 4-18:1) [mitochondrial membrane] + fwd efficiency r_2746_enzyme [cytoplasm]. MLCL (1-16:1, 2-16:1, 4-18:1):PC (1-18:0, 2-18:1) acyltransferase, mitochondrial membrane (EC 2.3.1.23), encoded by TAZ1 [YPR140W]. PMID 22345606.
- monolysocardiolipin (1-18:0, 2-16:1, 4-16:1) [mitochondrial membrane] + phosphatidylcholine (1-18:0, 2-16:1) [mitochondrial membrane] + rev efficiency r_2750_enzyme [cytoplasm] <=> cardiolipin (1-18:0, 2-16:1, 3-16:1, 4-16:1) [mitochondrial membrane] + 1-acylglycerophosphocholine (18:0) [mitochondrial membrane] + fwd efficiency r_2750_enzyme [cytoplasm]. MLCL (1-18:0, 2-16:1, 4-16:1):PC (1-18:0, 2-16:1) acyltransferase, mitochondrial membrane (EC 2.3.1.23), encoded by TAZ1 [YPR140W]. PMID 22345606.
- monolysocardiolipin (1-18:0, 2-16:1, 4-16:1) [mitochondrial membrane] + phosphatidylcholine (1-18:0, 2-18:1) [mitochondrial membrane] + rev efficiency r_2754_enzyme [cytoplasm] <=> cardiolipin (1-18:0, 2-16:1, 3-18:1, 4-16:1) [mitochondrial membrane] + 1-acylglycerophosphocholine (18:0) [mitochondrial membrane] + fwd efficiency r_2754_enzyme [cytoplasm]. MLCL (1-18:0, 2-16:1, 4-16:1):PC (1-18:0, 2-18:1) acyltransferase, mitochondrial membrane (EC 2.3.1.23), encoded by TAZ1 [YPR140W]. PMID 22345606.
- monolysocardiolipin (1-18:0, 2-16:1, 4-18:1) [mitochondrial membrane] + phosphatidylcholine (1-18:0, 2-16:1) [mitochondrial membrane] + rev efficiency r_2758_enzyme [cytoplasm] <=> cardiolipin (1-18:0, 2-16:1, 3-16:1, 4-18:1) [mitochondrial membrane] + 1-acylglycerophosphocholine (18:0) [mitochondrial membrane] + fwd efficiency r_2758_enzyme [cytoplasm]. MLCL (1-18:0, 2-16:1, 4-18:1):PC (1-18:0, 2-16:1) acyltransferase, mitochondrial membrane (EC 2.3.1.23), encoded by TAZ1 [YPR140W]. PMID 22345606.
- monolysocardiolipin (1-18:0, 2-16:1, 4-18:1) [mitochondrial membrane] + phosphatidylcholine (1-18:0, 2-18:1) [mitochondrial membrane] + rev efficiency r_2762_enzyme [cytoplasm] <=> 1-acylglycerophosphocholine (18:0) [mitochondrial membrane] + cardiolipin (1-18:0, 2-16:1, 3-18:1, 4-18:1) [mitochondrial membrane] + fwd efficiency r_2762_enzyme [cytoplasm]. MLCL (1-18:0, 2-16:1, 4-18:1):PC (1-18:0, 2-18:1) acyltransferase, mitochondrial membrane (EC 2.3.1.23), encoded by TAZ1 [YPR140W]. PMID 22345606.

Subsystem: Glycerophospholipid metabolism